One subsystem of 1261068.4 (emmamglass/bacterialvaginosis_interactions), a genome-scale metabolic model of Gardnerella vaginalis JCP8151B: 5 reactions and 7 genes.
The model file names no subsystems; reactions are grouped by the subsystem or pathway that their identifiers have in BiGG, VMH, KEGG or MetaCyc, so a group may be only a fragment of its pathway.
Gene identifiers with a prefix, such as con:TQ29_09885, appear to be sequence matches in KEGG and can belong to other species.

1. 4-epimerase, EC 5.1.3.2
   UDP-glucose ⇌ UDP-galactose  (cytosol)
   Genes: con:TQ29_09885 or gva:HMPREF0424_1119

2. UDP-D-galactopyranose furanomutase, EC 5.4.99.9
   UDP-galactose ⇌ UDP-D-galacto-1,4-furanose  (cytosol)
   Genes: clz:BIU88_00895 or gvg:HMPREF0421_20414

3. UDPglucose:alpha-D-galactose-1-phosphate uridylyltransferase, EC 2.7.7.12
   D-Galactose 1-phosphate + UDP-glucose ⇌ UDP-galactose + Glucose-1-phosphate  (cytosol)
   Genes: gvg:HMPREF0421_21097

4. Sucrose Alpha-Glucohydrolase, EC 3.2.1.10, 3.2.1.20, 3.2.1.26
   Sucrose + H2O ⇌ D-Fructose + ALPHA-D-GLUCOSE  (cytosol)
   Genes: gvh:HMPREF9231_0082

5. Lactose galactohydrolase, EC 3.2.1.108
   beta-Lactose + H2O ⇌ beta D-Galactose + ALPHA-D-GLUCOSE  (cytosol)
   Genes: lrs:PX52LOC_03356

Subsystem: Galactose metabolism